One subsystem of filtered-Reactions.tbl (DriesClose/Validation-PaRMMoSaHN), a genome-scale metabolic model of an organism or community that the file does not name: 4 reactions and 1 gene.

1. S-Adenosyl-L-homocysteine homocysteinylribohydrolase, EC 3.2.2.9
   H2O + S-Adenosyl-homocysteine <-> Adenine + S-Ribosylhomocysteine  (cytosol)
   Genes: KDHFCO_10710
   KEGG R00194; MetaNetX MNXR95625

2. Methylthioadenosine methylthioribohydrolase, EC 3.2.2.9, 3.2.2.16
   H2O + 5-Methylthioadenosine <-> Adenine + 5-Methylthio-D-ribose  (cytosol)
   Genes: KDHFCO_10710
   KEGG R01401; MetaNetX MNXR101744

3. 5'-deoxyadenosine nuclosidase, EC 3.2.2.9
   H2O + 5'-Deoxyadenosine <-> Adenine + 5'-deoxyribose  (cytosol)
   Genes: KDHFCO_10710
   MetaNetX MNXR95069

4. 5'-deoxyadenosine nuclosidase, EC 3.2.2.9
   H2O + 5'-Deoxyadenosine <-> Adenine + 5-Deoxy-D-ribose  (cytosol)
   Genes: KDHFCO_10710
   MetaNetX MNXR95069

Subsystem: 5'-deoxyadenosine degradation II